Riboflavin metabolism in an organism or community that the file does not name
Subsystem of iAO358 (areias03/tmCOM), a genome-scale metabolic model of an organism or community that the file does not name. It holds 7 reactions.

- 3 H2O + GTP → diphosphate + 2,5-diamino-6-hydroxy-4-(5-phosphoribosylamino)pyrimidine + formate in the cytoplasm. ribA, no gene assigned.
- H2O + 2,5-diamino-6-hydroxy-4-(5-phosphoribosylamino)pyrimidine → 5-amino-6-(5-phosphoribosylamino)uracil + NH3 in the cytoplasm. ribG, no gene assigned.
- 5-amino-6-(5-phosphoribosylamino)uracil + H(+) + NADPH → 5-amino-6-(5-phosphoribitylamino)uracil + NADP(+) in the cytoplasm. ribG, no gene assigned.
- 5-amino-6-(5-phosphoribitylamino)uracil + 4-(1-D-ribitylamino)-5-amino-2,6-dihydroxypyrimidine → 2 6,7-dimethyl-8-(1-D-ribityl)lumazine + phosphate in the cytoplasm. ribB, no gene assigned.
- 2 6,7-dimethyl-8-(1-D-ribityl)lumazine → riboflavin + 4-(1-D-ribitylamino)-5-amino-2,6-dihydroxypyrimidine in the cytoplasm. ribH, no gene assigned.
- ATP + riboflavin → ADP + FMN in the cytoplasm. ribC, no gene assigned.
- ATP + FMN → FAD + diphosphate in the cytoplasm. ribC, no gene assigned.